A KEGG organism pathway
Organism: Lacinutrix sp. WUR7 (Prokaryotes > Bacteria > Bacteroidota > Lacinutrix)
The steps and any description are KEGG's general ones. This genome's genes are matched to them by orthology.
Only part of this genome's gene assignments is listed here.

Reactions:
L-Aspartate => 4-Phospho-L-aspartate. ATP + L-Aspartate <=> ADP + 4-Phospho-L-aspartate (R00480, EC 2.7.2.4). Catalysed by aspartate kinase: FG167_06760; bifunctional aspartokinase / homoserine dehydrogenase 1: thrA (FG167_08260), thrA (FG167_14675).
L-Aspartate 4-semialdehyde <=> L-Homoserine. L-Homoserine + NAD+ <=> L-Aspartate 4-semialdehyde + NADH + H+ (R01773, EC 1.1.1.3). Catalysed by bifunctional aspartokinase / homoserine dehydrogenase 1: thrA.
L-Aspartate 4-semialdehyde <=> L-Homoserine. L-Homoserine + NADP+ <=> L-Aspartate 4-semialdehyde + NADPH + H+ (R01775, EC 1.1.1.3). Catalysed by bifunctional aspartokinase / homoserine dehydrogenase 1: thrA.
O-Phospho-L-serine <=> 3-Phosphonooxypyruvate. O-Phospho-L-serine + 2-Oxoglutarate <=> 3-Phosphonooxypyruvate + L-Glutamate (R04173, EC 2.6.1.52). Catalysed by phosphoserine aminotransferase: serC (FG167_13155).
3-Phosphonooxypyruvate <=> 3-Phospho-D-glycerate. 3-Phospho-D-glycerate + NAD+ <=> 3-Phosphonooxypyruvate + NADH + H+ (R01513, EC 1.1.1.95). Catalysed by D-3-phosphoglycerate dehydrogenase / 2-oxoglutarate reductase: FG167_13150.
O-Acetyl-L-serine => S-Sulfo-L-cysteine. O-Acetyl-L-serine + Thiosulfate <=> S-Sulfo-L-cysteine + Acetate (R03132, EC 2.5.1.144). Catalysed by S-sulfo-L-cysteine synthase (O-acetyl-L-serine-dependent): cysM (FG167_08305).
(2R)-3-Sulfolactate <=> 3-Sulfopyruvate. (2R)-3-Sulfolactate + NAD+ <=> 3-Sulfopyruvate + NADH + H+ (R07136, EC 1.1.1.37). Catalysed by malate dehydrogenase: mdh (FG167_01490).

Name of this pathway: Cysteine and methionine metabolism - Lacinutrix sp. WUR7
KEGG pathway lacw00270
Class: Metabolism > Amino acid metabolism

Cysteine and methionine are sulfur-containing amino acids. Cysteine is synthesized from serine through different pathways in different organism groups. In bacteria and plants, cysteine is converted from serine (via acetylserine) by transfer of hydrogen sulfide. In animals, methionine-derived homocysteine is used as sulfur source and its condensation product with serine (cystathionine) is converted to cysteine. Cysteine is metabolized to pyruvate in multiple routes. Methionine is an essential amino acid, which animals cannot synthesize. In bacteria and plants, methionine is synthesized from aspartate. S-Adenosylmethionine (SAM), synthesized from methionine and ATP, is a methyl group donor in many important transfer reactions including DNA methylation for regulation of gene expression. SAM may also be used to regenerate methionine in the methionine salvage pathway.
